A KEGG organism pathway
Organism: Kosakonia sp. SMBL-WEM22 (Prokaryotes > Bacteria > Enterobacteria > Kosakonia) (part 3 of 3)
The steps and any description are KEGG's general ones. This genome's genes are matched to them by orthology.

Further reactions
* Phosphatidylcholine <=> (9Z,12Z,15Z)-Octadecatrienoic acid. Phosphatidylcholine + H2O <=> 1-Acyl-sn-glycero-3-phosphocholine + (9Z,12Z,15Z)-Octadecatrienoic acid (R07859, EC 3.1.1.4). Catalysed by phospholipase A1/A2: pldA (HF650_23295).
* Phosphatidylcholine <=> (9Z,12Z,15Z)-Octadecatrienoic acid. Phosphatidylcholine + H2O <=> 2-Acyl-sn-glycero-3-phosphocholine + (9Z,12Z,15Z)-Octadecatrienoic acid (R07860, EC 3.1.1.32). Catalysed by phospholipase A1/A2: pldA.
* ADP <=> ATP. ATP + NDP <=> ADP + Nucleoside triphosphate (R00331, EC 2.7.4.6). Catalysed by nucleoside-diphosphate kinase: ndk (HF650_17585).
* L-Glutamate 5-semialdehyde <=> L-Glutamyl 5-phosphate. L-Glutamate 5-semialdehyde + Orthophosphate + NADP+ <=> L-Glutamyl 5-phosphate + NADPH + H+ (R03313, EC 1.2.1.41). Catalysed by glutamate-5-semialdehyde dehydrogenase: proA (HF650_05140).
* N-Acetyl-L-glutamate 5-semialdehyde <=> N-Acetyl-L-glutamate 5-phosphate. N-Acetyl-L-glutamate 5-semialdehyde + Orthophosphate + NADP+ <=> N-Acetyl-L-glutamate 5-phosphate + NADPH + H+ (R03443, EC 1.2.1.38). Catalysed by N-acetyl-gamma-glutamyl-phosphate reductase: argC (HF650_23655).
* L-Ornithine <=> Putrescine. L-Ornithine <=> Putrescine + CO2 (R00670, EC 4.1.1.17). Catalysed by ornithine decarboxylase: HF650_20225.
* S-Adenosylmethioninamine + Putrescine <=> Spermidine. S-Adenosylmethioninamine + Putrescine <=> 5'-Methylthioadenosine + Spermidine (R01920, EC 2.5.1.16). Catalysed by spermidine synthase: speE (HF650_04395).
* sn-Glycerol 3-phosphate <=> Glycerone phosphate. sn-Glycerol 3-phosphate + NAD+ <=> Glycerone phosphate + NADH + H+ (R00842, EC 1.1.1.94). Catalysed by glycerol-3-phosphate dehydrogenase (NAD(P)+): gpsA (HF650_00720).
* sn-Glycerol 3-phosphate <=> Glycerone phosphate. sn-Glycerol 3-phosphate + NADP+ <=> Glycerone phosphate + NADPH + H+ (R00844, EC 1.1.1.94). Catalysed by glycerol-3-phosphate dehydrogenase (NAD(P)+): gpsA.
* sn-Glycerol 3-phosphate <=> Glycerone phosphate. sn-Glycerol 3-phosphate + FAD <=> Glycerone phosphate + FADH2 (R00848, EC 1.1.5.3). Catalysed by glycerol-3-phosphate dehydrogenase: glpA (HF650_16045), glpD (HF650_22155); glycerol-3-phosphate dehydrogenase subunit B: glpB (HF650_16050); glycerol-3-phosphate dehydrogenase subunit C: glpC (HF650_16055).
* sn-Glycerol 3-phosphate <=> 1-Acyl-sn-glycerol 3-phosphate. sn-Glycerol 3-phosphate + Acyl-CoA <=> 1-Acyl-sn-glycerol 3-phosphate + CoA (R00851, EC 2.3.1.15). Catalysed by glycerol-3-phosphate O-acyltransferase: plsB (HF650_22730).
* sn-Glycerol 3-phosphate <=> 1-Acyl-sn-glycerol 3-phosphate. Acyl phosphate + sn-Glycerol 3-phosphate <=> 1-Acyl-sn-glycerol 3-phosphate + Orthophosphate (R12241, EC 2.3.1.275). Catalysed by acyl phosphate:glycerol-3-phosphate acyltransferase: plsY (HF650_20685).
* D-Ribulose 5-phosphate <=> D-Xylulose 5-phosphate (R01529, EC 5.1.3.1). Catalysed by ribulose-phosphate 3-epimerase: rpe (HF650_21980).
* 2-Polyprenyl-6-methoxyphenol <=> 2-Polyprenyl-6-methoxy-1,4-benzoquinone. 2-Polyprenyl-6-methoxyphenol + Oxygen <=> 2-Polyprenyl-6-methoxy-1,4-benzoquinone + H2O (R08773, EC 1.14.13.-). Catalysed by 2-octaprenyl-6-methoxyphenol hydroxylase: ubiH.
* 2-Polyprenyl-6-methoxy-1,4-benzoquinone <=> 2-Polyprenyl-3-methyl-6-methoxy-1,4-benzoquinone. 2-Polyprenyl-6-methoxy-1,4-benzoquinone + S-Adenosyl-L-methionine <=> 2-Polyprenyl-3-methyl-6-methoxy-1,4-benzoquinone + S-Adenosyl-L-homocysteine (R08774). Catalysed by demethylmenaquinone methyltransferase / 2-methoxy-6-polyprenyl-1,4-benzoquinol methylase: ubiE.
* 2-Polyprenyl-3-methyl-6-methoxy-1,4-benzoquinone <=> 2-Polyprenyl-3-methyl-5-hydroxy-6-methoxy-1,4-benzoquinone. 2-Polyprenyl-3-methyl-6-methoxy-1,4-benzoquinone + Reduced acceptor + Oxygen <=> 2-Polyprenyl-3-methyl-5-hydroxy-6-methoxy-1,4-benzoquinone + Acceptor + H2O (R08775, EC 1.14.13.-). Catalysed by 3-demethoxyubiquinol 3-hydroxylase: ubiF.
* D-Fructose 6-phosphate <=> D-Fructose 1,6-bisphosphate. ATP + D-Fructose 6-phosphate <=> ADP + D-Fructose 1,6-bisphosphate (R00756, EC 2.7.1.11). Catalysed by 6-phosphofructokinase 1: pfkA (HF650_23800); 6-phosphofructokinase 2: pfkB (HF650_10240).
* D-Fructose 1,6-bisphosphate <=> Glycerone phosphate + D-Glyceraldehyde 3-phosphate (R01068, EC 4.1.2.13). Catalysed by fructose-bisphosphate aldolase, class II: HF650_01875, fbaA (HF650_20010).
* D-Glyceraldehyde 3-phosphate <=> Glycerone phosphate (R01015, EC 5.3.1.1). Catalysed by triosephosphate isomerase (TIM): tpiA (HF650_23780).
* D-Glyceraldehyde 3-phosphate <=> 3-Phospho-D-glyceroyl phosphate. D-Glyceraldehyde 3-phosphate + Orthophosphate + NAD+ <=> 3-Phospho-D-glyceroyl phosphate + NADH + H+ (R01061, EC 1.2.1.12). Catalysed by glyceraldehyde 3-phosphate dehydrogenase (phosphorylating): gapA (HF650_10075), gap (HF650_12825).
* D-Glyceraldehyde 3-phosphate + D-Fructose 6-phosphate <=> D-Erythrose 4-phosphate + D-Xylulose 5-phosphate. D-Fructose 6-phosphate + D-Glyceraldehyde 3-phosphate <=> D-Erythrose 4-phosphate + D-Xylulose 5-phosphate (R01067, EC 2.2.1.1). Catalysed by transketolase: tkt (HF650_17200), tkt (HF650_20030).
* D-Glyceraldehyde 3-phosphate + Sedoheptulose 7-phosphate <=> D-Xylulose 5-phosphate + D-Ribose 5-phosphate. Sedoheptulose 7-phosphate + D-Glyceraldehyde 3-phosphate <=> D-Ribose 5-phosphate + D-Xylulose 5-phosphate (R01641, EC 2.2.1.1). Catalysed by transketolase: tkt.
* D-Ribose 5-phosphate <=> 5-Phospho-alpha-D-ribose 1-diphosphate. ATP + D-Ribose 5-phosphate <=> AMP + 5-Phospho-alpha-D-ribose 1-diphosphate (R01049, EC 2.7.6.1). Catalysed by ribose-phosphate pyrophosphokinase: prs (HF650_12530), HF650_21885.
* D-Ribose 5-phosphate <=> D-Ribulose 5-phosphate (R01056, EC 5.3.1.6). Catalysed by ribose 5-phosphate isomerase A: rpiA (HF650_19985).
* D-Glyceraldehyde 3-phosphate + Sedoheptulose 7-phosphate <=> D-Erythrose 4-phosphate + D-Fructose 6-phosphate. Sedoheptulose 7-phosphate + D-Glyceraldehyde 3-phosphate <=> D-Erythrose 4-phosphate + D-Fructose 6-phosphate (R08575, EC 2.2.1.2). Catalysed by transaldolase: tal (HF650_03915), tal (HF650_17195).
* D-Fructose 6-phosphate <=> D-Fructose 1,6-bisphosphate. D-Fructose 1,6-bisphosphate + H2O <=> D-Fructose 6-phosphate + Orthophosphate (R00762, EC 3.1.3.11). Catalysed by fructose-1,6-bisphosphatase II: glpX (HF650_23760); fructose-1,6-bisphosphatase I: fbp (HF650_02940).
* 2-Oxoadipate <=> Glutaryl-CoA. 2-Oxoadipate + CoA + NAD+ <=> Glutaryl-CoA + CO2 + NADH + H+ (R01933, EC 1.2.1.-). Catalysed by dihydrolipoyl dehydrogenase: lpdA; 2-oxoglutarate dehydrogenase E2 component (dihydrolipoamide succinyltransferase): odhB.
* Indole <=> L-Tryptophan. L-Serine + Indole <=> L-Tryptophan + H2O (R00674, EC 4.2.1.20). Catalysed by tryptophan synthase alpha chain: trpA; tryptophan synthase beta chain: trpB.
* S-Adenosyl-L-methionine <=> S-Adenosylmethioninamine. S-Adenosyl-L-methionine + H+ <=> S-Adenosylmethioninamine + CO2 (R00178, EC 4.1.1.50). Catalysed by S-adenosylmethionine decarboxylase: speD (HF650_04390).
* L-Arginine <=> Agmatine. L-Arginine <=> Agmatine + CO2 (R00566, EC 4.1.1.19). Catalysed by arginine decarboxylase: speA (HF650_20040).
* Agmatine <=> N-Carbamoylputrescine. Agmatine + H2O <=> N-Carbamoylputrescine + Ammonia (R01416, EC 3.5.3.12). Catalysed by agmatine deiminase: aguA (HF650_01175).
* Prephenate <=> 3-(4-Hydroxyphenyl)pyruvate. Prephenate + NAD+ <=> 3-(4-Hydroxyphenyl)pyruvate + CO2 + NADH + H+ (R01728, EC 1.3.1.12). Catalysed by chorismate mutase / prephenate dehydrogenase: tyrA.
* Isocitrate <=> Oxalosuccinate. Isocitrate + NADP+ <=> Oxalosuccinate + NADPH + H+ (R01899, EC 1.1.1.42). Catalysed by isocitrate dehydrogenase: icd (HF650_09625).
* Oxalosuccinate <=> 2-Oxoglutarate. Oxalosuccinate <=> 2-Oxoglutarate + CO2 (R00268, EC 1.1.1.42). Catalysed by isocitrate dehydrogenase: icd.
* (S)-Malate <=> Oxaloacetate. (S)-Malate + Quinone <=> Oxaloacetate + Hydroquinone (R00361, EC 1.1.5.4). Catalysed by malate dehydrogenase (quinone): mqo (HF650_12855), mqo (HF650_15955).
* (S)-Malate <=> Fumarate. (S)-Malate <=> Fumarate + H2O (R01082, EC 4.2.1.2). Catalysed by fumarate hydratase D: fumD (HF650_10260); fumarate hydratase, class I: HF650_10720, HF650_12890; fumarate hydratase, class II: fumC (HF650_10725).
* D-Glucose 1-phosphate <=> alpha-D-Glucose 6-phosphate (R00959, EC 5.4.2.2). Catalysed by phosphoglucomutase: pgm (HF650_07230).
* alpha-D-Glucose 6-phosphate <=> beta-D-Glucose 6-phosphate (R02739, EC 5.1.3.15, 5.3.1.9). Catalysed by glucose-6-phosphate 1-epimerase: HF650_10070; glucose-6-phosphate isomerase: pgi (HF650_22810).
* beta-D-Glucose 6-phosphate <=> D-Glucono-1,5-lactone 6-phosphate. beta-D-Glucose 6-phosphate + NADP+ <=> D-Glucono-1,5-lactone 6-phosphate + NADPH + H+ (R02736, EC 1.1.1.363, 1.1.1.49). Catalysed by glucose-6-phosphate 1-dehydrogenase: zwf (HF650_13870).
* D-Glucono-1,5-lactone 6-phosphate <=> 6-Phospho-D-gluconate. D-Glucono-1,5-lactone 6-phosphate + H2O <=> 6-Phospho-D-gluconate (R02035, EC 3.1.1.31). Catalysed by 6-phosphogluconolactonase: pgl (HF650_07530).
* 6-Phospho-D-gluconate <=> D-Ribulose 5-phosphate. 6-Phospho-D-gluconate + NADP+ <=> D-Ribulose 5-phosphate + CO2 + NADPH + H+ (R01528, EC 1.1.1.44). Catalysed by 6-phosphogluconate dehydrogenase: gndA (HF650_15220).
* 6-Phospho-D-gluconate <=> D-Ribulose 5-phosphate. 6-Phospho-D-gluconate + NAD+ <=> D-Ribulose 5-phosphate + CO2 + NADH + H+ (R10221, EC 1.1.1.343). Catalysed by 6-phosphogluconate dehydrogenase: gndA.
* beta-D-Glucose 6-phosphate <=> D-Glucono-1,5-lactone 6-phosphate. beta-D-Glucose 6-phosphate + NAD+ <=> D-Glucono-1,5-lactone 6-phosphate + NADH + H+ (R10907, EC 1.1.1.363). Catalysed by glucose-6-phosphate 1-dehydrogenase: zwf.
* alpha-D-Glucose 6-phosphate <=> beta-D-Fructose 6-phosphate (R02740, EC 5.3.1.9). Catalysed by glucose-6-phosphate isomerase: pgi.
* alpha-D-Glucose 6-phosphate <=> D-Fructose 6-phosphate (R13199, EC 5.3.1.9). Catalysed by glucose-6-phosphate isomerase: pgi.
* D-Glucose 1-phosphate <=> D-Glucose 6-phosphate (R08639, EC 5.4.2.2). Catalysed by phosphoglucomutase: pgm.
* D-Glucose 6-phosphate <=> D-Glucose. ATP + D-Glucose <=> ADP + D-Glucose 6-phosphate (R00299, EC 2.7.1.2). Catalysed by glucokinase: glk (HF650_16930).
* D-Glucono-1,5-lactone <=> D-Gluconic acid. D-Glucono-1,5-lactone + H2O <=> D-Gluconic acid (R01519, EC 3.1.1.17). Catalysed by gluconolactonase: HF650_00560.
* D-Gluconic acid <=> 6-Phospho-D-gluconate. ATP + D-Gluconic acid <=> ADP + 6-Phospho-D-gluconate (R01737, EC 2.7.1.12). Catalysed by gluconokinase: gntK (HF650_22165).
* D-Glucose <=> D-Glucono-1,5-lactone. D-Glucose + Ubiquinone <=> D-Glucono-1,5-lactone + Ubiquinol (R06620, EC 1.1.5.2). Catalysed by quinoprotein glucose dehydrogenase: HF650_04410.
* D-Glucose 6-phosphate <=> D-Fructose 6-phosphate (R00771, EC 5.3.1.9). Catalysed by glucose-6-phosphate isomerase: pgi.
* 1D-myo-Inositol 3-phosphate <=> myo-Inositol. 1D-myo-Inositol 3-phosphate + H2O <=> myo-Inositol + Orthophosphate (R01187, EC 3.1.3.25). Catalysed by myo-inositol-1(or 4)-monophosphatase: HF650_01740, suhB (HF650_17680).
* Starch <=> D-Glucose 1-phosphate. Starch + Orthophosphate <=> Amylose + D-Glucose 1-phosphate (R02111, EC 2.4.1.1). Catalysed by glycogen phosphorylase: glgP (HF650_01865), malP (HF650_22130); 4-alpha-glucanotransferase: malQ (HF650_22125).
* Starch <=> Maltose + Dextrin. Starch <=> Dextrin + Maltose (R02112, EC 3.2.1.1). Catalysed by alpha-amylase: HF650_00795.
* Maltodextrin <=> Maltose. Maltodextrin + H2O <=> Maltose (R11262, EC 3.2.1.1). Catalysed by alpha-amylase: HF650_00795.
* alpha,alpha-Trehalose <=> D-Glucose. alpha,alpha-Trehalose + H2O <=> 2 D-Glucose (R00010, EC 3.2.1.28). Catalysed by alpha,alpha-trehalase: treF (HF650_01170), HF650_13220.
* L-Homoserine <=> O-Succinyl-L-homoserine. Succinyl-CoA + L-Homoserine <=> CoA + O-Succinyl-L-homoserine (R01777, EC 2.3.1.46). Catalysed by homoserine O-succinyltransferase/O-acetyltransferase: metA (HF650_22910).
* O-Succinyl-L-homoserine <=> Succinate + L-Cystathionine. O-Succinyl-L-homoserine + L-Cysteine <=> L-Cystathionine + Succinate (R03260, EC 2.5.1.48). Catalysed by cystathionine gamma-synthase: metB (HF650_23695).
* Succinate <=> Succinyl-CoA. ATP + Succinate + CoA <=> ADP + Orthophosphate + Succinyl-CoA (R00405, EC 6.2.1.5). Catalysed by succinyl-CoA synthetase alpha subunit: sucD (HF650_07345); succinyl-CoA synthetase beta subunit: sucC (HF650_07340).
* Succinate <=> Fumarate. Quinone + Succinate <=> Hydroquinone + Fumarate (R02164, EC 1.3.5.1). Catalysed by succinate dehydrogenase flavoprotein subunit: sdhA (HF650_07320); succinate dehydrogenase iron-sulfur subunit: HF650_07325; succinate dehydrogenase cytochrome b subunit: sdhC (HF650_07310); succinate dehydrogenase membrane anchor subunit: sdhD (HF650_07315); succinate dehydrogenase flavoprotein subunit: frdA (HF650_02590); succinate dehydrogenase iron-sulfur subunit: HF650_02585; succinate dehydrogenase subunit C: frdC (HF650_02580); succinate dehydrogenase subunit D: frdD (HF650_02575).
* L-Threonine <=> Glycine. L-Threonine <=> Glycine + Acetaldehyde (R00751, EC 4.1.2.48). Catalysed by threonine aldolase: ltaE (HF650_08375).
* L-Threonine <=> 2-Oxobutanoate. L-Threonine <=> 2-Oxobutanoate + Ammonia (R00996, EC 4.3.1.19). Catalysed by threonine dehydratase: HF650_02170, ilvA; L-serine/L-threonine ammonia-lyase: HF650_16825.
* Links Echinenone and 3'-Hydroxyechinenone. Echinenone + 2 Reduced ferredoxin + H+ + Oxygen <=> 3'-Hydroxyechinenone + 2 Oxidized ferredoxin + H2O (R07561, EC 1.14.15.24). Catalysed by beta-carotene 3-hydroxylase: HF650_09550.
* Links 3'-Hydroxyechinenone and Adonixanthin. 3'-Hydroxyechinenone + 2 Reduced ferredoxin + H+ + Oxygen <=> Adonixanthin + 2 Oxidized ferredoxin + H2O (R07569, EC 1.14.15.24). Catalysed by beta-carotene 3-hydroxylase: HF650_09550.
* Echinenone <=> 3-Hydroxyechinenone. Echinenone + 2 Reduced ferredoxin + H+ + Oxygen <=> 3-Hydroxyechinenone + 2 Oxidized ferredoxin + H2O (R07562, EC 1.14.15.24). Catalysed by beta-carotene 3-hydroxylase: HF650_09550.
* 3-Hydroxyechinenone <=> Adonixanthin. 3-Hydroxyechinenone + 2 Reduced ferredoxin + H+ + Oxygen <=> Adonixanthin + 2 Oxidized ferredoxin + H2O (R07570, EC 1.14.15.24). Catalysed by beta-carotene 3-hydroxylase: HF650_09550.
* Zeaxanthin <=> Zeaxanthin diglucoside. Zeaxanthin + 2 UDP-glucose <=> Zeaxanthin diglucoside + 2 UDP (R07574, EC 2.4.1.276). Catalysed by zeaxanthin glucosyltransferase: HF650_09530.
* Penicillin <=> Penicilloic acid. Penicillin + H2O <=> Penicilloic acid (R06363, EC 3.5.2.6). Catalysed by beta-lactamase class A: bla (HF650_11600).
* Fe-coproporphyrin III <=> Coproporphyrin III. Fe-coproporphyrin III + 2 H+ <=> Coproporphyrin III + Fe2+ (R11329, EC 4.99.1.9). Catalysed by protoporphyrin/coproporphyrin ferrochelatase: hemH.
* Aminofructose 6-phosphate <=> Iminoerythrose 4-phosphate. Aminofructose 6-phosphate + D-Ribose 5-phosphate <=> Iminoerythrose 4-phosphate + Sedoheptulose 7-phosphate (R06590, EC 2.2.1.1). Catalysed by transketolase: tkt.
* AMP <=> ADP. ATP + AMP <=> 2 ADP (R00127, EC 2.7.4.3). Catalysed by adenylate kinase: adk (HF650_06015).
* IMP <=> 1-(5'-Phosphoribosyl)-5-formamido-4-imidazolecarboxamide. IMP + H2O <=> 1-(5'-Phosphoribosyl)-5-formamido-4-imidazolecarboxamide (R01127, EC 3.5.4.10). Catalysed by phosphoribosylaminoimidazolecarboxamide formyltransferase / IMP cyclohydrolase: purH (HF650_22940).
* IMP <=> Xanthosine 5'-phosphate. IMP + NAD+ + H2O <=> Xanthosine 5'-phosphate + NADH + H+ (R01130, EC 1.1.1.205). Catalysed by IMP dehydrogenase: guaB (HF650_17525).
* Xanthosine 5'-phosphate <=> Xanthine. Xanthosine 5'-phosphate + Diphosphate <=> Xanthine + 5-Phospho-alpha-D-ribose 1-diphosphate (R02142, EC 2.4.2.22, 2.4.2.8). Catalysed by hypoxanthine phosphoribosyltransferase: hpt (HF650_04415); xanthine phosphoribosyltransferase: gpt (HF650_05115).
* Xanthosine 5'-phosphate <=> Xanthosine. Xanthosine 5'-phosphate + H2O <=> Xanthosine + Orthophosphate (R02719, EC 3.1.3.5). Catalysed by 5'-nucleotidase: HF650_07160; 5'/3'-nucleotidase: HF650_15700, surE (HF650_19325); 5'-nucleotidase / UDP-sugar diphosphatase: HF650_01905, HF650_06035.
* Xanthosine <=> Xanthine. Xanthosine + Orthophosphate <=> Xanthine + alpha-D-Ribose 1-phosphate (R02297, EC 2.4.2.1). Catalysed by purine-nucleoside phosphorylase: deoD (HF650_03785); purine/pyrimidine-nucleoside phosphorylase: ppnP (HF650_05380).
* L-Asparagine <=> L-Aspartate. ATP + L-Aspartate + Ammonia <=> AMP + Diphosphate + L-Asparagine (R00483, EC 6.3.1.1). Catalysed by aspartate--ammonia ligase: asnA (HF650_24135).
* L-Asparagine <=> L-Aspartate. L-Asparagine + H2O <=> L-Aspartate + Ammonia (R00485, EC 3.5.1.1). Catalysed by L-asparaginase: ansA (HF650_10095).
* Sulfate <=> Adenylyl sulfate. ATP + Sulfate <=> Diphosphate + Adenylyl sulfate (R00529, EC 2.7.7.4). Catalysed by sulfate adenylyltransferase subunit 1: cysN (HF650_19360); sulfate adenylyltransferase subunit 2: cysD (HF650_19365).
* L-Asparagine <=> L-Aspartate. ATP + L-Aspartate + L-Glutamine + H2O <=> AMP + Diphosphate + L-Asparagine + L-Glutamate (R00578, EC 6.3.5.4). Catalysed by asparagine synthase (glutamine-hydrolysing): asnB (HF650_07155).
* N-Acetylornithine <=> L-Ornithine. N-Acetylornithine + H2O <=> Acetate + L-Ornithine (R00669, EC 3.5.1.16). Catalysed by acetylornithine deacetylase: argE (HF650_23660).
* (S)-Lactate <=> Pyruvate. (S)-Lactate + NAD+ <=> Pyruvate + NADH + H+ (R00703, EC 1.1.1.27). Catalysed by L-lactate dehydrogenase: HF650_11100.
* Ethanol <=> Acetaldehyde. Ethanol + NADP+ <=> Acetaldehyde + NADPH + H+ (R00746, EC 1.1.1.2). Catalysed by alcohol/geraniol dehydrogenase (NADP+): HF650_03135; alcohol dehydrogenase (NADP+): HF650_08205.
* Ethanol <=> Acetaldehyde. Ethanol + NAD+ <=> Acetaldehyde + NADH + H+ (R00754, EC 1.1.1.1). Catalysed by alcohol dehydrogenase: HF650_07950, fucO (HF650_23900); S-(hydroxymethyl)glutathione dehydrogenase / alcohol dehydrogenase: HF650_11885; acetaldehyde dehydrogenase / alcohol dehydrogenase: adhE (HF650_12350); alcohol dehydrogenase, propanol-preferring: adhP (HF650_11320), adhP (HF650_12830).
* 5-Phosphoribosylamine <=> 5-Phospho-alpha-D-ribose 1-diphosphate. 5-Phosphoribosylamine + Diphosphate + L-Glutamate <=> L-Glutamine + 5-Phospho-alpha-D-ribose 1-diphosphate + H2O (R01072, EC 2.4.2.14). Catalysed by amidophosphoribosyltransferase: purF (HF650_16310).
* L-Leucine <=> 4-Methyl-2-oxopentanoate. L-Leucine + 2-Oxoglutarate <=> 4-Methyl-2-oxopentanoate + L-Glutamate (R01090, EC 2.6.1.42). Catalysed by branched-chain amino acid aminotransferase: HF650_23540.
* alpha-D-Glucose <=> beta-D-Glucose (R01602, EC 5.1.3.3). Catalysed by aldose 1-epimerase: galM (HF650_07460).
* beta-D-Glucose <=> beta-D-Glucose 6-phosphate. ATP + beta-D-Glucose <=> ADP + beta-D-Glucose 6-phosphate (R01600, EC 2.7.1.2). Catalysed by glucokinase: glk.
* Apo-[acyl-carrier protein] <=> Acyl-carrier protein. CoA + Apo-[acyl-carrier protein] <=> Adenosine 3',5'-bisphosphate + Acyl-carrier protein (R01625, EC 2.7.8.7). Catalysed by holo-[acyl-carrier protein] synthase: acpS (HF650_08875), HF650_17770; enterobactin synthetase component D / holo-[acyl-carrier protein] synthase: HF650_20315.
* alpha-D-Glucose <=> alpha-D-Glucose 6-phosphate. ATP + alpha-D-Glucose <=> ADP + alpha-D-Glucose 6-phosphate (R01786, EC 2.7.1.2). Catalysed by glucokinase: glk.
* (S)-3-Hydroxybutanoyl-CoA <=> Acetoacetyl-CoA. (S)-3-Hydroxybutanoyl-CoA + NAD+ <=> Acetoacetyl-CoA + NADH + H+ (R01975, EC 1.1.1.35). Catalysed by 3-hydroxyacyl-CoA dehydrogenase / enoyl-CoA hydratase / 3-hydroxybutyryl-CoA epimerase: fadJ (HF650_16415); 3-hydroxyacyl-CoA dehydrogenase / enoyl-CoA hydratase / 3-hydroxybutyryl-CoA epimerase / enoyl-CoA isomerase: fadB (HF650_23160).
* N-Acetylornithine <=> N-Acetyl-L-glutamate 5-semialdehyde. N-Acetylornithine + 2-Oxoglutarate <=> N-Acetyl-L-glutamate 5-semialdehyde + L-Glutamate (R02283, EC 2.6.1.11). Catalysed by acetylornithine/N-succinyldiaminopimelate aminotransferase: HF650_21925.
* Prunasin <=> Mandelonitrile. Prunasin + H2O <=> Mandelonitrile + D-Glucose (R02558, EC 3.2.1.21). Catalysed by beta-glucosidase: bglX.
* (R,R)-Butane-2,3-diol <=> (R)-Acetoin. (R,R)-Butane-2,3-diol + NAD+ <=> (R)-Acetoin + NADH + H+ (R02946, EC 1.1.1.4). Catalysed by meso-butanediol dehydrogenase / (S,S)-butanediol dehydrogenase / diacetyl reductase: HF650_05840, HF650_20360.
* Prunasin <=> Amygdalin. Prunasin + D-Glucose <=> Amygdalin + H2O (R02985, EC 3.2.1.21). Catalysed by beta-glucosidase: bglX.
* (S)-3-Hydroxybutanoyl-CoA <=> Crotonoyl-CoA. (S)-3-Hydroxybutanoyl-CoA <=> Crotonoyl-CoA + H2O (R03026, EC 4.2.1.17). Catalysed by 3-hydroxyacyl-CoA dehydrogenase / enoyl-CoA hydratase / 3-hydroxybutyryl-CoA epimerase: fadJ; 3-hydroxyacyl-CoA dehydrogenase / enoyl-CoA hydratase / 3-hydroxybutyryl-CoA epimerase / enoyl-CoA isomerase: fadB.
* (S,S)-Butane-2,3-diol <=> (S)-Acetoin. (S,S)-Butane-2,3-diol + NAD+ <=> (S)-Acetoin + NADH + H+ (R03707, EC 1.1.1.76). Catalysed by meso-butanediol dehydrogenase / (S,S)-butanediol dehydrogenase / diacetyl reductase: HF650_05840, HF650_20360.
* 5-Phosphoribosylamine <=> 5'-Phosphoribosylglycinamide. ATP + 5-Phosphoribosylamine + Glycine <=> ADP + Orthophosphate + 5'-Phosphoribosylglycinamide (R04144, EC 6.3.4.13). Catalysed by phosphoribosylamine---glycine ligase: purD (HF650_22945).
* 5'-Phosphoribosylglycinamide <=> 5'-Phosphoribosyl-N-formylglycinamide. 10-Formyltetrahydrofolate + 5'-Phosphoribosylglycinamide <=> Tetrahydrofolate + 5'-Phosphoribosyl-N-formylglycinamide (R04325, EC 2.1.2.2). Catalysed by phosphoribosylglycinamide formyltransferase 1: purN (HF650_17325).
* 5'-Phosphoribosyl-N-formylglycinamide <=> 2-(Formamido)-N1-(5'-phosphoribosyl)acetamidine. ATP + 5'-Phosphoribosyl-N-formylglycinamide + L-Glutamine + H2O <=> ADP + Orthophosphate + 2-(Formamido)-N1-(5'-phosphoribosyl)acetamidine + L-Glutamate (R04463, EC 6.3.5.3). Catalysed by phosphoribosylformylglycinamidine synthase: purL (HF650_17735).
* 2-(Formamido)-N1-(5'-phosphoribosyl)acetamidine <=> Aminoimidazole ribotide. ATP + 2-(Formamido)-N1-(5'-phosphoribosyl)acetamidine <=> ADP + Orthophosphate + Aminoimidazole ribotide (R04208, EC 6.3.3.1). Catalysed by phosphoribosylformylglycinamidine cyclo-ligase: purM (HF650_17320).
* Aminoimidazole ribotide <=> 5-Carboxyamino-1-(5-phospho-D-ribosyl)imidazole. ATP + Aminoimidazole ribotide + HCO3- <=> ADP + Orthophosphate + 5-Carboxyamino-1-(5-phospho-D-ribosyl)imidazole (R07404, EC 6.3.4.18). Catalysed by 5-(carboxyamino)imidazole ribonucleotide synthase: purK (HF650_06135).
* 5-Carboxyamino-1-(5-phospho-D-ribosyl)imidazole <=> 1-(5-Phospho-D-ribosyl)-5-amino-4-imidazolecarboxylate (R07405, EC 5.4.99.18). Catalysed by 5-(carboxyamino)imidazole ribonucleotide mutase: purE (HF650_06140).
* 1-(5-Phospho-D-ribosyl)-5-amino-4-imidazolecarboxylate <=> 1-(5'-Phosphoribosyl)-5-amino-4-(N-succinocarboxamide)-imidazole. ATP + 1-(5-Phospho-D-ribosyl)-5-amino-4-imidazolecarboxylate + L-Aspartate <=> ADP + Orthophosphate + 1-(5'-Phosphoribosyl)-5-amino-4-(N-succinocarboxamide)-imidazole (R04591, EC 6.3.2.6). Catalysed by phosphoribosylaminoimidazole-succinocarboxamide synthase: purC (HF650_17265).
* 1-(5'-Phosphoribosyl)-5-amino-4-(N-succinocarboxamide)-imidazole <=> 1-(5'-Phosphoribosyl)-5-amino-4-imidazolecarboxamide. 1-(5'-Phosphoribosyl)-5-amino-4-(N-succinocarboxamide)-imidazole <=> Fumarate + 1-(5'-Phosphoribosyl)-5-amino-4-imidazolecarboxamide (R04559, EC 4.3.2.2). Catalysed by adenylosuccinate lyase: purB (HF650_09600).
* 1-(5'-Phosphoribosyl)-5-amino-4-imidazolecarboxamide <=> 1-(5'-Phosphoribosyl)-5-formamido-4-imidazolecarboxamide. 10-Formyltetrahydrofolate + 1-(5'-Phosphoribosyl)-5-amino-4-imidazolecarboxamide <=> Tetrahydrofolate + 1-(5'-Phosphoribosyl)-5-formamido-4-imidazolecarboxamide (R04560, EC 2.1.2.3). Catalysed by phosphoribosylaminoimidazolecarboxamide formyltransferase / IMP cyclohydrolase: purH.
* 5'-Phosphoribosylglycinamide <=> 5'-Phosphoribosyl-N-formylglycinamide. Formate + ATP + 5'-Phosphoribosylglycinamide <=> ADP + Orthophosphate + 5'-Phosphoribosyl-N-formylglycinamide (R06974, EC 6.3.1.21). Catalysed by phosphoribosylglycinamide formyltransferase 2: purT (HF650_13855).
* (2S,3S)-3-Hydroxy-2-methylbutanoyl-CoA <=> 2-Methylacetoacetyl-CoA. (2S,3S)-3-Hydroxy-2-methylbutanoyl-CoA + NAD+ <=> 2-Methylacetoacetyl-CoA + NADH + H+ (R04203, EC 1.1.1.35). Catalysed by 3-hydroxyacyl-CoA dehydrogenase / enoyl-CoA hydratase / 3-hydroxybutyryl-CoA epimerase: fadJ; 3-hydroxyacyl-CoA dehydrogenase / enoyl-CoA hydratase / 3-hydroxybutyryl-CoA epimerase / enoyl-CoA isomerase: fadB.
* (2S,3S)-3-Hydroxy-2-methylbutanoyl-CoA <=> 2-Methylbut-2-enoyl-CoA. (2S,3S)-3-Hydroxy-2-methylbutanoyl-CoA <=> 2-Methylbut-2-enoyl-CoA + H2O (R04204, EC 4.2.1.17). Catalysed by 3-hydroxyacyl-CoA dehydrogenase / enoyl-CoA hydratase / 3-hydroxybutyryl-CoA epimerase: fadJ; 3-hydroxyacyl-CoA dehydrogenase / enoyl-CoA hydratase / 3-hydroxybutyryl-CoA epimerase / enoyl-CoA isomerase: fadB.
* 2-Octaprenyl-6-methoxy-1,4-benzoquinone <=> 2-Octaprenyl-3-methyl-6-methoxy-1,4-benzoquinone. 2-Octaprenyl-6-methoxy-1,4-benzoquinone + S-Adenosyl-L-methionine <=> 2-Octaprenyl-3-methyl-6-methoxy-1,4-benzoquinone + S-Adenosyl-L-homocysteine (R04990). Catalysed by demethylmenaquinone methyltransferase / 2-methoxy-6-polyprenyl-1,4-benzoquinol methylase: ubiE.
* 2-Octaprenyl-3-methyl-5-hydroxy-6-methoxy-1,4-benzoquinone <=> Ubiquinone-8. 2-Octaprenyl-3-methyl-5-hydroxy-6-methoxy-1,4-benzoquinone + S-Adenosyl-L-methionine <=> Ubiquinone-8 + S-Adenosyl-L-homocysteine (R05614, EC 2.1.1.64). Catalysed by 2-polyprenyl-6-hydroxyphenyl methylase / 3-demethylubiquinone-9 3-methyltransferase: ubiG.
* meso-2,3-Butanediol <=> (R)-Acetoin. meso-2,3-Butanediol + NAD+ <=> (R)-Acetoin + NADH + H+ (R10505, EC 1.1.1.-). Catalysed by meso-butanediol dehydrogenase / (S,S)-butanediol dehydrogenase / diacetyl reductase: HF650_05840, HF650_20360.
* Links Sinigrin and Sinigrin-6-phosphate. Sinigrin + Protein N(pi)-phospho-L-histidine <=> Sinigrin-6-phosphate + Protein histidine (R13791, EC 2.7.1.-). Catalysed by beta-glucoside PTS system EIICBA component: HF650_05915, HF650_06565, HF650_07700, HF650_07820, bglF (HF650_15690), HF650_19030.
* UDP-glucose <=> D-Glucose 1-phosphate. UTP + D-Glucose 1-phosphate <=> Diphosphate + UDP-glucose (R00289, EC 2.7.7.9). Catalysed by UTP--glucose-1-phosphate uridylyltransferase: galU (HF650_12365), galF (HF650_15275).
* D-Fructose <=> D-Fructose 6-phosphate. ATP + D-Fructose <=> ADP + D-Fructose 6-phosphate (R00760, EC 2.7.1.4). Catalysed by fructokinase: mak (HF650_05390), HF650_18655.
* Sucrose <=> D-Fructose. Sucrose + H2O <=> D-Fructose + D-Glucose (R00801, EC 3.2.1.20, 3.2.1.26). Catalysed by alpha-glucosidase: malZ (HF650_05425), HF650_08025; beta-fructofuranosidase: HF650_12640, HF650_18670.
* UDP-glucose <=> alpha,alpha'-Trehalose 6-phosphate. UDP-glucose + alpha-D-Glucose 6-phosphate <=> UDP + alpha,alpha'-Trehalose 6-phosphate (R02737, EC 2.4.1.15). Catalysed by trehalose 6-phosphate synthase: otsA (HF650_14100).
* alpha,alpha'-Trehalose 6-phosphate <=> alpha,alpha-Trehalose. alpha,alpha'-Trehalose 6-phosphate + H2O <=> alpha,alpha-Trehalose + Orthophosphate (R02778, EC 3.1.3.12). Catalysed by trehalose 6-phosphate phosphatase: otsB (HF650_14105).
* Prephytoene diphosphate <=> all-trans-Phytoene + Diphosphate (R07270, EC 2.5.1.32). Catalysed by 15-cis-phytoene synthase: HF650_09545.
* Enzyme N6-(dihydrolipoyl)lysine + NAD+ <=> Enzyme N6-(lipoyl)lysine + NADH + H+ (R07618, EC 1.8.1.4). Catalysed by dihydrolipoyl dehydrogenase: lpdA.
* Sinigrin-6-phosphate + H2O <=> Allyl isothiocyanate + Sulfate + D-Glucose 6-phosphate (R13792, EC 3.2.1.86). Catalysed by 6-phospho-beta-glucosidase: HF650_00170, ascB (HF650_06560), HF650_07690, ascB (HF650_07695), HF650_07825, HF650_08000, ascB (HF650_15685), HF650_16360, HF650_18990, HF650_19545, HF650_19915.

Other genes on the map
* glpE (HF650_22150): thiosulfate sulfurtransferase GlpE [K02439; EC 2.8.1.1]
* plsX (HF650_09365): phosphate acyltransferase PlsX [K03621; EC 2.3.1.274]
* aguB (HF650_01180): N-carbamoylputrescine amidase [K12251; EC 3.5.1.53]
* HF650_21035: SCP2 domain-containing protein [K24843]

Name of this pathway: Biosynthesis of secondary metabolites - Kosakonia sp. SMBL-WEM22
KEGG pathway kob01110

Modules complete in this genome
* Valine/isoleucine biosynthesis, pyruvate => valine / 2-oxobutanoate => isoleucine (M00019)
* Cysteine biosynthesis, serine => cysteine (M00021)
* Shikimate pathway, phosphoenolpyruvate + erythrose-4P => chorismate (M00022)
* Tryptophan biosynthesis, chorismate => tryptophan (M00023)
* Phenylalanine biosynthesis, chorismate => phenylpyruvate => phenylalanine (M00024)
* Riboflavin biosynthesis, plants and bacteria, GTP => riboflavin/FMN/FAD (M00125)
* C10-C20 isoprenoid biosynthesis, bacteria (M00364)
* Histidine biosynthesis, PRPP => histidine (M00026)
* Glyoxylate cycle (M00012)
* Menaquinone biosynthesis, chorismate (+ polyprenyl-PP) => menaquinol (M00116)
* Ubiquinone biosynthesis, prokaryotes, chorismate (+ polyprenyl-PP) => ubiquinol (M00117)
* Pantothenate biosynthesis, valine/L-aspartate => pantothenate (M00119)
* Threonine biosynthesis, aspartate => homoserine => threonine (M00018)
* Heme biosynthesis, plants and bacteria, glutamate => heme (M00121)
* C5 isoprenoid biosynthesis, non-mevalonate pathway (M00096)
* Lycopene biosynthesis, geranylgeranyl-PP => lycopene (M00097)
* Trehalose biosynthesis, D-glucose-1P => trehalose (M00565)
* Leucine biosynthesis, 2-oxoisovalerate => 2-oxoisocaproate (M00432)
* Siroheme biosynthesis, glutamyl-tRNA => siroheme (M00846)
* dTDP-L-Rha biosynthesis, Glc-1P => dTDP-L-Rha (M00793)
* Ubiquinone biosynthesis, O2-independent, prokaryotes, chorismate (+ polyprenyl-PP) => ubiquinol (M00989)
* Zeaxanthin biosynthesis, lycopene => beta-carotene => zeaxanthin (M01045)

Related pathways
* Glycolysis / Gluconeogenesis; Citrate cycle (TCA cycle); Pentose phosphate pathway; Ascorbate and aldarate metabolism; Ubiquinone and other terpenoid-quinone biosynthesis; Arginine biosynthesis; Purine metabolism; Alanine, aspartate and glutamate metabolism; Glycine, serine and threonine metabolism; Monobactam biosynthesis; Cysteine and methionine metabolism; Valine, leucine and isoleucine degradation; Valine, leucine and isoleucine biosynthesis; Lysine biosynthesis; Carbapenem biosynthesis; Histidine metabolism; Tryptophan metabolism; Phenylalanine, tyrosine and tryptophan biosynthesis; Novobiocin biosynthesis; Cyanoamino acid metabolism; Starch and sucrose metabolism; Streptomycin biosynthesis; Polyketide sugar unit biosynthesis; Acarbose and validamycin biosynthesis; Glycerophospholipid metabolism; alpha-Linolenic acid metabolism; Glyoxylate and dicarboxylate metabolism; Butanoate metabolism; Riboflavin metabolism; Pantothenate and CoA biosynthesis; Porphyrin metabolism; Terpenoid backbone biosynthesis; Carotenoid biosynthesis; Biosynthesis of various plant secondary metabolites; Biosynthesis of siderophore group nonribosomal peptides
